One subsystem of SRR9206068.asm1 (Gibbons-Lab/2021_microbiome_course_data), a genome-scale metabolic model of an organism or community that the file does not name: 40 reactions and 16 genes.
The model file names no subsystems; reactions are grouped by the subsystem or pathway that their identifiers have in BiGG, VMH, KEGG or MetaCyc, so a group may be only a fragment of its pathway.

1. Adenylate kinase (Inorganic triphosphate), EC 2.7.4.3
   AMP + Inorganic triphosphate ⇌ ADP + Diphosphate  (cytosol)
   Genes: k141_48_102

2. Adenylate kinase (Inorganic triphosphate)
   AMP + Inorganic triphosphate ⇌ ADP + Diphosphate  (cytosol)
   Genes: k141_48_102

3. NCAIR synthetase and NCAIR mutase
   5-amino-1-(5-phospho-D-ribosyl)imidazole + ATP + Bicarbonate → 5-amino-1-(5-phospho-D-ribosyl)imidazole-4-carboxylate + ADP + H+ + Phosphate  (cytosol)
   Genes: k141_38_30

4. Aspartate carbamoyltransferase
   L-Aspartate + Carbamoyl phosphate → N-Carbamoyl-L-aspartate + H+ + Phosphate  (cytosol)
   Genes: k141_43_499

5. ATP pyridoxal 5'-phosphotransferase
   ATP + Pyridoxamine → ADP + Pyridoxamine 5'-phosphate + H+  (cytosol)
   Genes: k141_43_394

6. DTTP cytidine 5'-phosphotransferase
   Cytidine + DTTP ⇌ CMP + DTDP + H+  (cytosol)
   Genes: k141_15_271

7. CMP deaminase, EC 3.5.4.12
   CMP + H2O + H+ → Ammonium + UMP  (cytosol)
   Genes: k141_12_140 or k141_63_74

8. CTP synthase  NH3, EC 6.3.4.2
   ATP + Ammonium + UTP → ADP + CTP + 2 H+ + Phosphate  (cytosol)
   Genes: k141_43_131

9. Cytidine kinase (ATP)
   ATP + Cytidine → ADP + CMP + H+  (cytosol)
   Genes: k141_15_271

10. Cytidine kinase (GTP)
   Cytidine + GTP → CMP + GDP + H+  (cytosol)
   Genes: k141_15_271

11. Cytidylate kinase (dCMP,dGTP)
   Cytidine + DGTP ⇌ CMP + DGDP + H+  (cytosol)
   Genes: k141_15_271

12. DATP cytidine 5'-phosphotransferase
   Cytidine + DATP → CMP + DADP + H+  (cytosol)
   Genes: k141_15_271

13. DATP uridine 5'-phosphotransferase
   DATP + Uridine → DADP + UMP + H+  (cytosol)
   Genes: k141_15_271

14. DCTP cytidine 5'-phosphotransferase
   Cytidine + DCTP → CMP + DCDP + H+  (cytosol)
   Genes: k141_15_271

15. DGTP uridine 5'-phosphotransferase
   DGTP + Uridine → DGDP + UMP + H+  (cytosol)
   Genes: k141_15_271

16. Dihydoorotic acid dehydrogenase NAD
   (S)-Dihydroorotate + NAD+ → H+ + NADH + Orotate  (cytosol)
   Genes: k141_43_293 and k141_43_294

17. DTTP uridine 5'-phosphotransferase
   DTTP + Uridine → DTDP + UMP + H+  (cytosol)
   Genes: k141_15_271

18. DUTP cytidine 5'-phosphotransferase
   Cytidine + DUTP → CMP + DUDP + H+  (cytosol)
   Genes: k141_15_271

19. DUTP uridine 5'-phosphotransferase
   DUTP + Uridine → DUDP + UMP + H+  (cytosol)
   Genes: k141_15_271

20. Glutamyl-tRNA synthetase
   ATP + L-Glutamate + TRNA (Glu) → AMP + L-Glutamyl-tRNA(Glu) + Diphosphate  (cytosol)
   Genes: k141_35_24

21. 5-Methylcytosine aminohydrolase, EC 3.5.4.1
   5-Methylcytosine + H2O + H+ → Ammonium + Thymine  (cytosol)
   Genes: k141_27_174

22. Purine-nucleoside phosphorylase (Adenosine)
   Adenosine + Phosphate ⇌ Adenine + Alpha-D-Ribose 1-phosphate  (cytosol)
   Genes: k141_48_21

23. Purine-nucleoside phosphorylase (Deoxyadenosine)
   Deoxyadenosine + Phosphate ⇌ 2-Deoxy-D-ribose 1-phosphate + Adenine  (cytosol)
   Genes: k141_48_21

24. Deoxyuridine phosphorylase
   Deoxyuridine + Phosphate ⇌ 2-Deoxy-D-ribose 1-phosphate + Uracil  (cytosol)
   Genes: k141_48_21

25. Purine-nucleoside phosphorylase (Deoxyguanosine)
   Deoxyguanosine + Phosphate ⇌ 2-Deoxy-D-ribose 1-phosphate + Guanine  (cytosol)
   Genes: k141_48_21

26. Purine-nucleoside phosphorylase (Deoxyinosine)
   Deoxyinosine + Phosphate ⇌ 2-Deoxy-D-ribose 1-phosphate + Hypoxanthine  (cytosol)
   Genes: k141_48_21

27. Purine-nucleoside phosphorylase (Inosine)
   Inosine + Phosphate ⇌ Hypoxanthine + Alpha-D-Ribose 1-phosphate  (cytosol)
   Genes: k141_48_21

28. Purine-nucleoside phosphorylase (Xanthosine)
   Phosphate + Xanthosine ⇌ Alpha-D-Ribose 1-phosphate + Xanthine  (cytosol)
   Genes: k141_48_21

29. Pyrimidine-nucleoside phosphorylase (cytosine)
   Cytidine + Phosphate ⇌ Cytosine + Alpha-D-Ribose 1-phosphate  (cytosol)

30. Purine-nucleoside phosphorylase (Guanosine)
   Guanosine + Phosphate → Guanine + Alpha-D-Ribose 1-phosphate  (cytosol)
   Genes: k141_48_21

31. Thymidine kinase (ATP:thymidine)
   ATP + Thymidine → ADP + DTMP + H+  (cytosol)
   Genes: k141_27_225

32. UTP cytidine 5'-phosphotransferase
   Cytidine + UTP → CMP + UDP + H+  (cytosol)
   Genes: k141_15_271

33. DCTP uridine 5'-phosphotransferase
   DCTP + Uridine → DCDP + UMP + H+  (cytosol)
   Genes: k141_15_271

34. UTP uridine 5'-phosphotransferase
   Uridine + UTP → UDP + UMP + H+  (cytosol)
   Genes: k141_15_271

35. Uridine kinase (ATP:Uridine)
   ATP + Uridine → ADP + UMP + H+  (cytosol)
   Genes: k141_15_271

36. Uridine kinase (GTP:Uridine)
   GTP + Uridine → GDP + UMP + H+  (cytosol)
   Genes: k141_15_271

37. Uridine kinase (ITP:Uridine)
   ITP + Uridine → IDP + UMP + H+  (cytosol)
   Genes: k141_15_271

38. ITP cytidine 5'-phosphotransferase
   Cytidine + ITP → CMP + IDP + H+  (cytosol)
   Genes: k141_40_280

39. Deoxyuridine kinase (ATP:Deoxyuridine)
   ATP + Deoxyuridine → ADP + DUMP + H+  (cytosol)
   Genes: k141_27_225

40. 5'-nucleotidase (dUMP)
   DUMP + H2O → Deoxyuridine + Phosphate  (cytosol)
   Genes: k141_27_225 or k141_27_306

Subsystem: Nucleotide Metabolism